Biosynthesis of nucleotide sugars - Streptococcus gwangjuensis
KEGG pathway sgw01250
Organism: Streptococcus gwangjuensis (Prokaryotes > Bacteria > Bacilli > Streptococcus)
Genes are placed on KEGG's reference pathway by orthology. The organism may not use every step.
Class: Pathway map

UDP-MurNAc biosynthesis, Fru-6P => UDP-MurNAc (module M00995, complete in this genome)
1) D-Fructose 6-phosphate => D-Glucosamine 6-phosphate. L-Glutamine + D-Fructose 6-phosphate <=> L-Glutamate + D-Glucosamine 6-phosphate (R00768, EC 2.6.1.16). Catalysed by glutamine---fructose-6-phosphate transaminase (isomerizing): glmS (D7D53_00155).
2) D-Glucosamine 6-phosphate => alpha-D-Glucosamine 1-phosphate. alpha-D-Glucosamine 1-phosphate <=> D-Glucosamine 6-phosphate (R02060, EC 5.4.2.10). Catalysed by phosphoglucosamine mutase: D7D53_05920.
3) alpha-D-Glucosamine 1-phosphate => N-Acetyl-alpha-D-glucosamine 1-phosphate. Acetyl-CoA + alpha-D-Glucosamine 1-phosphate <=> CoA + N-Acetyl-alpha-D-glucosamine 1-phosphate (R05332, EC 2.3.1.157). Catalysed by bifunctional UDP-N-acetylglucosamine pyrophosphorylase / glucosamine-1-phosphate N-acetyltransferase: glmU (D7D53_03005).
4) N-Acetyl-alpha-D-glucosamine 1-phosphate => UDP-N-acetyl-alpha-D-glucosamine. UTP + N-Acetyl-alpha-D-glucosamine 1-phosphate <=> Diphosphate + UDP-N-acetyl-alpha-D-glucosamine (R00416, EC 2.7.7.23). Catalysed by bifunctional UDP-N-acetylglucosamine pyrophosphorylase / glucosamine-1-phosphate N-acetyltransferase: glmU.
5) UDP-N-acetyl-alpha-D-glucosamine => UDP-N-acetyl-3-(1-carboxyvinyl)-D-glucosamine. Phosphoenolpyruvate + UDP-N-acetyl-alpha-D-glucosamine <=> UDP-N-acetyl-3-(1-carboxyvinyl)-D-glucosamine + Orthophosphate (R00660, EC 2.5.1.7). Catalysed by UDP-N-acetylglucosamine 1-carboxyvinyltransferase: D7D53_03510, murA (D7D53_07560).
6) UDP-N-acetyl-3-(1-carboxyvinyl)-D-glucosamine => UDP-N-acetylmuramate. UDP-N-acetylmuramate + NAD+ <=> UDP-N-acetyl-3-(1-carboxyvinyl)-D-glucosamine + NADH + H+ (R03191, EC 1.3.1.98). Catalysed by UDP-N-acetylmuramate dehydrogenase: murB (D7D53_05355). Alternatively: UDP-N-acetylmuramate + NADP+ <=> UDP-N-acetyl-3-(1-carboxyvinyl)-D-glucosamine + NADPH + H+ (R03192, EC 1.3.1.98). Catalysed by UDP-N-acetylmuramate dehydrogenase: murB.

UDP-Glc biosynthesis, Glc => UDP-Glc (module M00549, complete in this genome)
1) alpha-D-Glucose => alpha-D-Glucose 6-phosphate. ATP + alpha-D-Glucose <=> ADP + alpha-D-Glucose 6-phosphate (R01786, EC 2.7.1.2). Catalysed by glucokinase: D7D53_05565.
2) alpha-D-Glucose 6-phosphate => D-Glucose 1-phosphate. D-Glucose 1-phosphate <=> alpha-D-Glucose 6-phosphate (R00959, EC 5.4.2.2). Catalysed by phosphoglucomutase: D7D53_03910.
3) D-Glucose 1-phosphate => UDP-glucose. UTP + D-Glucose 1-phosphate <=> Diphosphate + UDP-glucose (R00289, EC 2.7.7.9). Catalysed by UTP--glucose-1-phosphate uridylyltransferase: galU (D7D53_08080).

UDP-Gal biosynthesis, Gal => UDP-Gal (module M00554, complete in this genome)
1) alpha-D-Galactose => alpha-D-Galactose 1-phosphate. ATP + alpha-D-Galactose <=> ADP + alpha-D-Galactose 1-phosphate (R01092, EC 2.7.1.6). Catalysed by galactokinase: D7D53_06615.
2) alpha-D-Galactose 1-phosphate => UDP-alpha-D-galactose. UDP-glucose + alpha-D-Galactose 1-phosphate <=> D-Glucose 1-phosphate + UDP-alpha-D-galactose (R00955, EC 2.7.7.12). Catalysed by UDPglucose--hexose-1-phosphate uridylyltransferase: D7D53_06610.

UDP-D-FucNAc4N biosynthesis, UDP-GlcNAc => UDP-D-FucNAc4N (module M01037, complete in this genome)
1) UDP-N-acetyl-alpha-D-glucosamine => UDP-2-acetamido-4-dehydro-2,6-dideoxyglucose. UDP-N-acetyl-alpha-D-glucosamine <=> UDP-2-acetamido-4-dehydro-2,6-dideoxyglucose + H2O (R10266, EC 4.2.1.135). Catalysed by UDP-N-acetylglucosamine 4,6-dehydratase: D7D53_09535.
2) UDP-2-acetamido-4-dehydro-2,6-dideoxyglucose => UDP-2-acetamido-4-amino-2,4,6-trideoxy-D-galactose. UDP-2-acetamido-4-dehydro-2,6-dideoxyglucose + L-Glutamate <=> UDP-2-acetamido-4-amino-2,4,6-trideoxy-D-galactose + 2-Oxoglutarate (R13442, EC 2.6.1.-). Catalysed by UDP-4-amino-4,6-dideoxy-N-acetyl-beta-L-altrosamine / UDP-2-acetamido-4-dehydro-2,6-dideoxyglucose transaminase: D7D53_06535.

UDP-Galf biosynthesis, UDP-Glc => UDP-Galf (module M01004, complete in this genome)
1) UDP-glucose <=> UDP-alpha-D-galactose (R00291, EC 5.1.3.2). Catalysed by UDP-glucose 4-epimerase: galE (D7D53_06000).
2) UDP-alpha-D-galactose <=> UDP-alpha-D-galactofuranose (R00505, EC 5.4.99.9). Catalysed by UDP-galactopyranose mutase: glf (D7D53_00645).

Further reactions
- N-Acetylneuraminate <=> CMP-N-acetylneuraminate. CTP + N-Acetylneuraminate <=> Diphosphate + CMP-N-acetylneuraminate (R01117, EC 2.7.7.43). Catalysed by N-acylneuraminate cytidylyltransferase: D7D53_08705.
- D-Fructose 6-phosphate <=> D-Mannose 6-phosphate. D-Mannose 6-phosphate <=> D-Fructose 6-phosphate (R00772, EC 5.3.1.8). Catalysed by mannose-6-phosphate isomerase: manA (D7D53_01935).
- D-Glucose 1-phosphate => ADP-glucose. ATP + D-Glucose 1-phosphate <=> Diphosphate + ADP-glucose (R00948, EC 2.7.7.27). Catalysed by glucose-1-phosphate adenylyltransferase: D7D53_03950, glgD (D7D53_03955).
- alpha-D-Glucose 6-phosphate <=> D-Fructose 6-phosphate (R13199, EC 5.3.1.9). Catalysed by glucose-6-phosphate isomerase: D7D53_08045.
- UDP-L-arabinose <=> UDP-L-arabinofuranose (R09009, EC 5.4.99.9). Catalysed by UDP-galactopyranose mutase: glf.
- D-Fructose => D-Fructose 6-phosphate. ATP + D-Fructose <=> ADP + D-Fructose 6-phosphate (R00760, EC 2.7.1.4). Catalysed by fructokinase: D7D53_01100.

Modules complete in this genome
- UDP-Glc biosynthesis, Glc => UDP-Glc (M00549)
- UDP-Gal biosynthesis, Gal => UDP-Gal (M00554)
- UDP-GlcNAc biosynthesis, prokaryotes, Fru-6P => UDP-GlcNAc (M00909)
- UDP-MurNAc biosynthesis, Fru-6P => UDP-MurNAc (M00995)
- UDP-D-FucNAc4N biosynthesis, UDP-GlcNAc => UDP-D-FucNAc4N (M01037)
- UDP-Galf biosynthesis, UDP-Glc => UDP-Galf (M01004)
